One subsystem of iUTI89_1310 (pascalaldo/bigg_models_data), a genome-scale metabolic model of an organism or community that the file does not name: 8 reactions and 4 genes.

reaction | equation | compartment | EC | gene rule | PMID
glucosyltransferase I LPS R1 core synthesis | R1 glucosyl inner core oligosaccharide lipid A with laurate + UDPglucose → UDP + H+ + R1 glucosyl glucosyl inner core oligosaccharide lipid A with laurate | cytosol | - | UTI89_C4168 | -
galactosyltransferase I LPS R1 core synthesis | R1 glucosyl glucosyl glucosyl inner core oligosaccharide lipid A with laurate + UDPgalactose → R1 galactosyl glucosyl glucosyl glucosyl inner core oligosaccharide lipid A with laurate + UDP + H+ | cytosol | - | UTI89_C4171 | -
galactosyltransferase II LPS R1 core synthesis | R1 galactosyl glucosyl glucosyl glucosyl inner core oligosaccharide lipid A with laurate + UDPgalactose → UDP + H+ + core oligosaccharide lipid A with laurate | cytosol | - | UTI89_C4169 | -
LPS heptose kinase II LPS core synthesis | heptosyl phospho heptosyl heptosyl kdo2 lipidA with laurate + ATP → H+ + ADP + R1 inner core oligosaccharide lipid A E coli with laurate | cytosol | - | UTI89_C4170 | -
LPS heptose kinase II LPS core synthesis | heptosyl phospho heptosyl heptosyl kdo2 lipidA + ATP → H+ + ADP + R1 inner core oligosaccharide lipid A E coli | cytosol | - | UTI89_C4170 | -
glucosyltransferase I LPS R1 core synthesis | R1 glucosyl inner core oligosaccharide lipid A + UDPglucose → UDP + H+ + R1 glucosyl glucosyl inner core oligosaccharide lipid A | cytosol | - | UTI89_C4168 | -
galactosyltransferase I LPS R1 core synthesis | R1 glucosyl glucosyl glucosyl inner core oligosaccharide lipid A + UDPgalactose → UDP + H+ + R1 galactosyl glucosyl glucosyl glucosyl inner core oligosaccharide lipid A | cytosol | - | UTI89_C4171 | -
galactosyltransferase II LPS R1 core synthesis | UDPgalactose + R1 galactosyl glucosyl glucosyl glucosyl inner core oligosaccharide lipid A → UDP + H+ + core oligosaccharide lipid A | cytosol | - | UTI89_C4169 | -

Subsystem: Lipopolysaccharide Biosynthesis   Recycling